Transport, Outer Membrane Porin in an organism or community that the file does not name
Subsystem of SRR9206141.asm1 (Gibbons-Lab/2021_microbiome_course_data), a genome-scale metabolic model of an organism or community that the file does not name. It holds 85 reactions and 5 genes.
The model file names no subsystems; reactions are grouped by the subsystem or pathway that their identifiers have in BiGG, VMH, KEGG or MetaCyc, so a group may be only a fragment of its pathway.

1. 3AMP transport via diffusion (extracellular to periplasm) (3AMPtex)
   3 AMP [extracellular space] <-> 3 AMP [periplasm]

2. 3CMP transport via diffusion (extracellular to periplasm) (3CMPtex)
   3 CMP [extracellular space] <-> 3 CMP [periplasm]

3. 3GMP transport via diffusion (extracellular to periplasm) (3GMPtex)
   Guanosine 3 phosphate [extracellular space] <-> Guanosine 3 phosphate [periplasm]

4. LalaDgluMdap (tripeptide) transport via diffusion (extracellular to periplasm) (3PEPTtex)
   L-alanine-D-glutamate-meso-2,6-diaminoheptanedioate [extracellular space] <-> L-alanine-D-glutamate-meso-2,6-diaminoheptanedioate [periplasm]

5. 3UMP transport via diffusion (extracellular to periplasm) (3UMPtex)
   3 UMP [extracellular space] <-> 3 UMP [periplasm]

6. N-Acetyl-D-glucosamine transport via diffusion (extracellular to periplasm) (ACGAtex)
   N-Acetyl-D-glucosamine [extracellular space] <-> N-Acetyl-D-glucosamine [periplasm]

7. Adenine transport via diffusion (extracellular to periplasm) (ADEtex)
   Adenine [extracellular space] <-> Adenine [periplasm]

8. AEP transport via diffusion extracellular to periplasm (AEPtex)
   2-Aminoethylphosphonate [extracellular space] <-> 2-Aminoethylphosphonate [periplasm]

9. L-alanine transport via diffusion (extracellular to periplasm) (ALAtex)
   L-Alanine [extracellular space] <-> L-Alanine [periplasm]

10. GlcNAc-anhMurNAc transport via diffusion (extracellular to periplasm) (ANHGMtex)
   N-Acetyl-D-glucosamine(anhydrous)N-Acetylmuramic acid [extracellular space] <-> N-Acetyl-D-glucosamine(anhydrous)N-Acetylmuramic acid [periplasm]

11. L-arginine transport via diffusion (extracellular to periplasm) (ARGtex)
   L-Arginine [extracellular space] <-> L-Arginine [periplasm]

12. L-asparagine transport via diffusion (extracellular to periplasm) (ASNtex)
   L-Asparagine [extracellular space] <-> L-Asparagine [periplasm]

13. Butyrate transport via diffusion (extracellular to periplasm) (BUTtex)
   Butyrate (n-C4:0) [extracellular space] <-> Butyrate (n-C4:0) [periplasm]

14. Cadmium (Cd+2) transport via diffusion (extracellular to periplasm) (CD2tex)
   Cadmium [extracellular space] <-> Cadmium [periplasm]

15. Choline transport via diffusion (extracellular to periplasm) (CHLtex)
   Choline [extracellular space] <-> Choline [periplasm]

16. Cellobiose transport transport via diffusion extracellular to periplasm (CLBtex)
   Cellobiose [extracellular space] <-> Cellobiose [periplasm]

17. Chloramphenicol transport via diffusion (extracellular to periplasm) (CMtex)
   Chloramphenicol [extracellular space] <-> Chloramphenicol [periplasm]

18. CO2 transport via diffusion (extracellular to periplasm) (CO2tex)
   CO2 [extracellular space] <-> CO2 [periplasm]
   Genes: none (spontaneous)

19. L-carnitine transport via diffusion (extracellular to periplasm) (CRNtex)
   L-Carnitine [extracellular space] <-> L-Carnitine [periplasm]

20. Cyanide transport via diffusion (extracellular to periplasm) (CYANtex)
   Hydrogen cyanide [extracellular space] <-> Hydrogen cyanide [periplasm]

21. DAMP transport via diffusion (extracellular to periplasm) (DAMPtex)
   DAMP [extracellular space] <-> DAMP [periplasm]

22. 1,5-Diaminopentane transport via diffusion (extracellular to periplasm) (DAPtex)
   1,5-Diaminopentane [extracellular space] <-> 1,5-Diaminopentane [periplasm]

23. Decanoate transport via diffusion (extracellular to periplasm) (DCAtex)
   Decanoate (n-C10:0) [extracellular space] <-> Decanoate (n-C10:0) [periplasm]

24. DCMP transport via diffusion (extracellular to periplasm) (DCMPtex)
   DCMP [extracellular space] <-> DCMP [periplasm]

25. DGMP transport via diffusion (extracellular to periplasm) (DGMPtex)
   DGMP [extracellular space] <-> DGMP [periplasm]

26. DIMP transport via diffusion (extracellular to periplasm) (DIMPtex)
   DIMP C10H12N4O7P [extracellular space] <-> DIMP C10H12N4O7P [periplasm]

27. Doxorubicin transport via diffusion (extracellular to periplasm) (DOXRBCNtex)
   Doxorubicin [extracellular space] <-> Doxorubicin [periplasm]

28. Deoxyribose transport via diffusion extracellular to periplasm (DRIBtex)
   Deoxyribose [extracellular space] <-> Deoxyribose [periplasm]

29. DTMP transport via diffusion (extracellular to periplasm) (DTMPtex)
   DTMP [extracellular space] <-> DTMP [periplasm]

30. DUMP transport via diffusion (extracellular to periplasm) (DUMPtex)
   DUMP [extracellular space] <-> DUMP [periplasm]

31. D-lactate transport via diffusion (extracellular to periplasm) (D_LACtex)
   D-Lactate [extracellular space] <-> D-Lactate [periplasm]

32. Iron (II) transport via diffusion (extracellular to periplasm) (FE2tex)
   Fe2+ [extracellular space] <-> Fe2+ [periplasm]
   Genes: k141_65_101

33. D-fructose transport via diffusion (extracellular to periplasm) (FRUtex)
   D-Fructose [extracellular space] <-> D-Fructose [periplasm]

34. L-fucose transport via diffusion (extracellular to periplasm) (FUCtex)
   L-Fucose [extracellular space] <-> L-Fucose [periplasm]

35. Fusidic acid transport via diffusion (extracellular to periplasm) (FUSAtex)
   Fusidic acid [extracellular space] <-> Fusidic acid [periplasm]

36. Beta D-galactose transport via diffusion (extracellular to periplasm) (GALBDtex)
   Beta D-Galactose [extracellular space] <-> Beta D-Galactose [periplasm]

37. D-galactarte transport via diffusion (extracellular to periplasm) (GALCTtex)
   D-Galactarate [extracellular space] <-> D-Galactarate [periplasm]

38. L-glutamine transport via diffusion (extracellular to periplasm) (GLNtex)
   L-Glutamine [extracellular space] <-> L-Glutamine [periplasm]

39. L-glutamate transport via diffusion (extracellular to periplasm) (GLUtex)
   L-Glutamate [extracellular space] <-> L-Glutamate [periplasm]

40. Glycerol-2-phosphate transport via diffusion (extracellular to periplasm) (GLYC2Ptex)
   Glycerol 2-phosphate [extracellular space] <-> Glycerol 2-phosphate [periplasm]

41. Glycolate transport via diffusion (extracellular to periplasm) (GLYCLTtex)
   Glycolate [extracellular space] <-> Glycolate [periplasm]

42. Hydrogen peroxide transport via diffusion (external) (H2O2tex)
   Hydrogen peroxide [extracellular space] <-> Hydrogen peroxide [periplasm]
   Genes: none (spontaneous)

43. H2O transport via diffusion (extracellular to periplasm) (H2Otex)
   H2O [extracellular space] <-> H2O [periplasm]
   Genes: none (spontaneous)

44. H2s transport via diffusion (extracellular to periplasm) (H2Stex)
   Hydrogen sulfide [extracellular space] <-> Hydrogen sulfide [periplasm]

45. Hydrogen transport via diffusion (extracellular to periplasm) (H2tex)
   Hydrogen [extracellular space] <-> Hydrogen [periplasm]
   Genes: k141_144_21 and k141_144_23

46. L-histidine transport via diffusion (extracellular to periplasm) (HIStex)
   L-Histidine [extracellular space] <-> L-Histidine [periplasm]

47. Hexanoate transport via diffusion (extracellular to periplasm) (HXAtex)
   Hexanoate (n-C6:0) [extracellular space] <-> Hexanoate (n-C6:0) [periplasm]

48. L-isoleucine transport via diffusion (extracellular to periplasm) (ILEtex)
   L-Isoleucine [extracellular space] <-> L-Isoleucine [periplasm]

49. Indole transport via diffusion (extracellular to periplasm) (INDOLEtex)
   Indole [extracellular space] <-> Indole [periplasm]

50. L-alanyl-D-glutamate transport via diffusion (extracellular to periplasm) (LALADGLUtex)
   L-alanine-D-glutamate [extracellular space] <-> L-alanine-D-glutamate [periplasm]

51. L-alanyl-L-glutamate transport via diffusion (extracellular to periplasm) (LALALGLUtex)
   L-alanine-L-glutamate [extracellular space] <-> L-alanine-L-glutamate [periplasm]

52. L-Lyxose transport via diffusion (extracellular to periplasm) (LYXtex)
   L-Lyxose [extracellular space] <-> L-Lyxose [periplasm]

53. L-lactate transport via diffusion (extracellular to periplasm) (L_LACtex)
   L-Lactate [extracellular space] <-> L-Lactate [periplasm]

54. D-mannose transport via diffusion (extracellular to periplasm) (MANtex)
   D-Mannose [extracellular space] <-> D-Mannose [periplasm]

55. Methanol transport via diffusion (extracellular to periplasm) (MEOHtex)
   Methanol [extracellular space] <-> Methanol [periplasm]
   Genes: none (spontaneous)

56. L-methionine transport via diffusion (extracellular to periplasm) (METtex)
   L-Methionine [extracellular space] <-> L-Methionine [periplasm]

57. Magnesium (Mg+2) transport via diffusion (extracellular to periplasm) (MG2tex)
   Magnesium [extracellular space] <-> Magnesium [periplasm]
   Genes: k141_144_118

58. Ammonia transport via diffusion (extracellular to periplasm) (NH4tex)
   Ammonium [extracellular space] <-> Ammonium [periplasm]
   Genes: none (spontaneous)

59. Nitrite transport via diffusion (extracellular to periplasm) (NO2tex)
   Nitrite [extracellular space] <-> Nitrite [periplasm]

60. Nitrate transport via diffusion (extracellular to periplasm) (NO3tex)
   Nitrate [extracellular space] <-> Nitrate [periplasm]

61. Oxygen transport via diffusion (extracellular to periplasm) (O2tex)
   O2 [extracellular space] <-> O2 [periplasm]
   Genes: none (spontaneous)

62. Octanoate transport via diffusion (extracellular to periplasm) (OCTAtex)
   Octanoate (n-C8:0) [extracellular space] <-> Octanoate (n-C8:0) [periplasm]

63. Phenethylacetaldehyde transport via diffusion (extracellular to periplasm) (PACALDtex)
   Phenylacetaldehyde [extracellular space] <-> Phenylacetaldehyde [periplasm]

64. Phenethylamine transport via diffusion (extracellular to periplasm) (PEAMNtex)
   Phenethylamine [extracellular space] <-> Phenethylamine [periplasm]

65. L-Prolinylglycine transport via diffusion (extracellular to periplasm) (PROGLYtex)
   L-Prolinylglycine [extracellular space] <-> L-Prolinylglycine [periplasm]

66. L-proline transport via diffusion (extracellular to periplasm) (PROtex)
   L-Proline [extracellular space] <-> L-Proline [periplasm]

67. Phospho-L-serine transport via diffusion (extracellular to periplasm) (PSERtex)
   O-Phospho-L-serine [extracellular space] <-> O-Phospho-L-serine [periplasm]

68. Ribose 5-phosphate transport via diffusion (extracellular to periplasm) (R5Ptex)
   Alpha-D-Ribose 5-phosphate [extracellular space] <-> Alpha-D-Ribose 5-phosphate [periplasm]

69. L-rhamnose transport via diffusion (extracellular to periplasm) (RMNtex)
   L-Rhamnose [extracellular space] <-> L-Rhamnose [periplasm]

70. Selenate transport via diffusion (extracellular to periplasm) (SELtex)
   Selenate [extracellular space] <-> Selenate [periplasm]

71. Selenite transport via diffusion (extracellular to periplasm) (SLNTtex)
   Selenite [extracellular space] <-> Selenite [periplasm]

72. Sulfite transport via diffusion (extracellular to periplasm) (SO3tex)
   Sulfite [extracellular space] <-> Sulfite [periplasm]

73. Sulfate transport via diffusion (extracellular to periplasm) (SO4tex)
   Sulfate [extracellular space] <-> Sulfate [periplasm]
   Genes: k141_130_59

74. Sucrose transport transport via diffusion (extracellular to periplasm) (SUCRtex)
   Sucrose [extracellular space] <-> Sucrose [periplasm]

75. Thiocyanate transport via diffusion (extracellular to periplasm) (TCYNTtex)
   Thiocyanate [extracellular space] <-> Thiocyanate [periplasm]

76. Phospho-L-threonine transport via diffusion (extracellular to periplasm) (THRPtex)
   L-Threonine O-3-phosphate [extracellular space] <-> L-Threonine O-3-phosphate [periplasm]

77. Trehalose transport via diffusion (extracellular to periplasm) (TREtex)
   Trehalose [extracellular space] <-> Trehalose [periplasm]

78. Thiosulfate transport via diffusion (extracellular to periplasm) (TSULtex)
   Thiosulfate [extracellular space] <-> Thiosulfate [periplasm]

79. Tetracycline transport via diffusion (extracellular to periplasm) (TTRCYCtex)
   Tetracycline [extracellular space] <-> Tetracycline [periplasm]

80. UDPglucose transport via diffusion (extracellular to periplasm) (UDPGtex)
   UDPglucose [extracellular space] <-> UDPglucose [periplasm]

81. Uracil transport via diffusion (extracellular to periplasm) (URAtex)
   Uracil [extracellular space] <-> Uracil [periplasm]

82. L-valine transport via diffusion (extracellular to periplasm) (VALtex)
   L-Valine [extracellular space] <-> L-Valine [periplasm]

83. Xanthine transport via diffusion (extracellular to periplasm) (XANtex)
   Xanthine [extracellular space] <-> Xanthine [periplasm]

84. XMP transport via diffusion (extracellular to periplasm) (XMPtex)
   Xanthosine 5'-phosphate [extracellular space] <-> Xanthosine 5'-phosphate [periplasm]

85. D-xylose transport via diffusion (extracellular to periplasm) (XYLtex)
   D-Xylose [extracellular space] <-> D-Xylose [periplasm]